AGORA2 Prevotella disiens JCM 6334: Lipopolysaccharide biosynthesis
Organism: Prevotella disiens JCM 6334
30 reactions and 9 genes.
Reactions are grouped by the subsystem they have in other AGORA2 strains.

- D-Arabinose 5-phosphate + H2O + Phosphoenolpyruvate <-> 3-Deoxy-D-manno-octulosonate 8-phosphate + phosphate in the cytoplasm. 3-deoxy-D-manno-octulosonic-acid 8-phosphate synthease, reversible (EC 2.5.1.55), encoded by g.208292.CDS.462.
- H2O + 3-Deoxy-D-manno-octulosonate 8-phosphate -> 3-Deoxy-D-manno-2-octulosonate + phosphate in the cytoplasm. 3-deoxy-manno-octulosonate-8-phosphatase (EC 3.1.3.45), encoded by g.208292.CDS.1147.
- CTP + 3-Deoxy-D-manno-2-octulosonate -> CMP-3-deoxy-D-manno-octulosonate + Diphosphate in the cytoplasm. 3-deoxy-manno-octulosonate cytidylyltransferase (EC 2.7.7.38), encoded by g.208292.CDS.1835 or g.208292.CDS.37.
- CMP-3-deoxy-D-manno-octulosonate + KDO-lipid IV(A) <-> CMP + H+ + KDO(2)-lipid IV(A) in the cytoplasm. 3-deoxy-D-manno-octulosonic acid transferase (EC 2.4.99.13), no gene assigned.
- Dodecanoyl-ACP (n-C12:0ACP) + KDO(2)-lipid IV(A) -> acyl carrier protein + KDO(2)-lipid IV(A) with laurate in the cytoplasm. Endotoxin Synthesis (lauroyl transferase) (EC 2.3.1.-), encoded by g.208292.CDS.1072.
- KDO(2)-lipid IV(A) with laurate + Myristoyl-ACP (n-C14:0ACP) -> acyl carrier protein + KDO(2)-lipid (A) in the cytoplasm. Endotoxin Synthesis (myristoyl transferase) (EC 2.3.1.-), no gene assigned.
- ADP-L-glycero-D-manno-heptose + KDO(2)-lipid (A) -> ADP + H+ + heptosyl-kdo2-lipidA in the cytoplasm. heptosyltransferase I (LPS core synthesis) (EC 2.4.1.-), no gene assigned.
- ADP-L-glycero-D-manno-heptose + heptosyl-kdo2-lipidA -> ADP + H+ + heptosyl-heptosyl-kdo2-lipidA in the cytoplasm. heptosyltransferase II (LPS core synthesis) (EC 2.4.1.-), no gene assigned.
- ATP + heptosyl-heptosyl-kdo2-lipidA -> ADP + H+ + phospho-heptosyl-heptosyl-kdo2-lipidA in the cytoplasm. LPS heptose kinase I (LPS core synthesis) (EC 2.7.1.166), no gene assigned.
- ADP-L-glycero-D-manno-heptose + phospho-heptosyl-heptosyl-kdo2-lipidA -> ADP + H+ + heptosyl-phospho-heptosyl-heptosyl-kdo2-lipidA in the cytoplasm. heptosyltransferase III (LPS core synthesis) (EC 2.4.1.-), no gene assigned.
- ATP + heptosyl-phospho-heptosyl-heptosyl-kdo2-lipidA -> ADP + H+ + phospho-heptosyl-phospho-heptosyl-heptosyl-kdo2-lipidA in the cytoplasm. LPS heptose kinase II (LPS core synthesis) (EC 2.7.1.167), no gene assigned.
- CMP-3-deoxy-D-manno-octulosonate + phospho-heptosyl-phospho-heptosyl-heptosyl-kdo2-lipidA -> CMP + H+ + kdo-phospho-heptosyl-phospho-heptosyl-heptosyl-kdo2-lipidA in the cytoplasm. 3-deoxy-D-manno-octulosonic acid transferase III (LPS core biosynthesis) (EC 2.4.99.12), no gene assigned.
- dTDP-L-rhamnose + kdo-phospho-heptosyl-phospho-heptosyl-heptosyl-kdo2-lipidA -> dTDP + H+ + inner core oligosaccharide lipid A (E coli) in the cytoplasm. rhamnosyltransferase I (LPS core biosynthesis) (EC 2.4.1.-), no gene assigned.
- inner core oligosaccharide lipid A (E coli) + UDPglucose -> glucosyl-inner core oligosaccharide lipid A + H+ + UDP in the cytoplasm. glucosyltransferase I (LPS core synthesis) (EC 2.4.1.-), no gene assigned.
- glucosyl-inner core oligosaccharide lipid A + UDPglucose -> galactosyl-glucosyl-inner core oligosaccharide lipid A + H+ + UDP in the cytoplasm. galactosyltransferase I (LPS core synthesis) (EC 2.4.1.-), no gene assigned.
- galactosyl-glucosyl-inner core oligosaccharide lipid A + UDPglucose -> glucosyl-galactosyl-glucosyl-inner core oligosaccharide lipid A + H+ + UDP in the cytoplasm. glucosyltransferase II (LPS core synthesis) (EC 2.4.1.-), no gene assigned.
- glucosyl-galactosyl-glucosyl-inner core oligosaccharide lipid A + UDPglucose -> glucosyl-glucosyl-galactosyl-glucosyl-inner core oligosaccharide lipid A + H+ + UDP in the cytoplasm. glucosyltransferase III (LPS core synthesis) (EC 2.4.1.-), no gene assigned.
- ADP-L-glycero-D-manno-heptose + glucosyl-glucosyl-galactosyl-glucosyl-inner core oligosaccharide lipid A -> ADP + core oligosaccharide lipid A + H+ in the cytoplasm. heptosyltransferase IV (LPS core synthesis) (EC 2.4.1.56), no gene assigned.
- CMP-3-deoxy-D-manno-octulosonate + 2,3,23-Tetrakis(beta-hydroxymyristoyl)-D-glucosaminyl-1,6-beta-D-glucosamine 1,4-bisphosphate -> CMP + H+ + KDO-lipid IV(A) in the cytoplasm. 3-deoxy-D-manno-octulosonic acid transferase (EC 2.4.99.12), no gene assigned.
- Sedoheptulose 7-phosphate <-> D-Glycero-D-manno-heptose 7-phosphate in the cytoplasm. sedoheptulose 7-phosphate isomerase (reversible) (EC 5.3.1.-), no gene assigned.
- ATP + D-Glycero-D-manno-heptose 7-phosphate -> ADP + D-Glycero-D-manno-heptose 1,7-bisphosphate + H+ in the cytoplasm. D-glycero-D-manno-heptose 7-phosphate kinase (EC 2.7.1.167, 2.7.7.70), no gene assigned.
- D-Glycero-D-manno-heptose 1,7-bisphosphate + H2O -> D-Glycero-D-manno-heptose 1-phosphate + phosphate in the cytoplasm. D-glycero-D-manno-heptose 1,7-bisphosphate phosphatase (EC 3.1.3.82, 3.1.3.83), no gene assigned.
- ATP + D-Glycero-D-manno-heptose 1-phosphate + H+ -> ADP-D-glycero-D-manno-heptose + Diphosphate in the cytoplasm. D-glycero-D-manno-hepose 1-phosphate adenyltransferase (EC 2.7.1.167, 2.7.7.70), no gene assigned.
- ADP-D-glycero-D-manno-heptose -> ADP-L-glycero-D-manno-heptose in the cytoplasm. ADP-D-glycero-D-manno-heptose epimerase (EC 5.1.3.20), no gene assigned.
- dTDP-4-dehydro-6-deoxy-L-mannose(2-) + H+ + NADPH <-> dTDP-L-rhamnose + NADP+ in the cytoplasm. dTDP-4-dehydrorhamnose reductase, reversible (EC 1.1.1.133), encoded by g.208292.CDS.152 or g.208292.CDS.152.
- H2O + UDP-3-O-(3-hydroxytetradecanoyl)-N-acetylglucosamine -> Acetate + UDP-3-O-(3-hydroxytetradecanoyl)-D-glucosamine in the cytoplasm. UDP-3-O-acetylglucosamine deacetylase (EC 3.5.1.108), no gene assigned.
- (R)-3-Hydroxytetradecanoyl-[acyl-carrier protein] + UDP-3-O-(3-hydroxytetradecanoyl)-D-glucosamine -> acyl carrier protein + H+ + UDP-2,3-bis(3-hydroxytetradecanoyl)glucosamine in the cytoplasm. UDP-3-O-(3-hydroxymyristoyl)glucosamine acyltransferase (EC 2.3.1.191), encoded by g.208292.CDS.675.
- 2,3-Bis(3-hydroxytetradecanoyl)-beta-D-glucosaminyl 1-phosphate + UDP-2,3-bis(3-hydroxytetradecanoyl)glucosamine -> H+ + Lipid A Disaccharide + UDP in the cytoplasm. Lipid A disaccaride synthase (EC 2.4.1.182), encoded by g.208292.CDS.461.
- ATP + Lipid A Disaccharide -> ADP + H+ + 2,3,23-Tetrakis(beta-hydroxymyristoyl)-D-glucosaminyl-1,6-beta-D-glucosamine 1,4-bisphosphate in the cytoplasm. Tetraacyldisaccharide 4kinase (EC 2.7.1.130), encoded by g.208292.CDS.1616.
- H2O + UDP-2,3-bis(3-hydroxytetradecanoyl)glucosamine -> 2 H+ + 2,3-Bis(3-hydroxytetradecanoyl)-beta-D-glucosaminyl 1-phosphate + UMP in the cytoplasm. UDP-sugar hydrolase (EC 3.6.1.45), no gene assigned.

Genes: g.208292.CDS.1072, g.208292.CDS.1835, g.208292.CDS.37, g.208292.CDS.1147, g.208292.CDS.462, g.208292.CDS.461, g.208292.CDS.152, g.208292.CDS.1616, g.208292.CDS.675